One subsystem of L_helveticus_CNRZ32 (BioSystemsUM/lab_models), a genome-scale metabolic model of an organism or community that the file does not name: 3 reactions and 13 genes.
The model file names no subsystems; reactions are grouped by the subsystem or pathway that their identifiers have in BiGG, VMH, KEGG or MetaCyc, so a group may be only a fragment of its pathway.

1. Glutaminase, EC 1.4.1.13, 1.4.7.1, 3.5.1.2
   L-Glutamine + H2O → Ammonium + L-Glutamate  (cytoplasm)
   Genes: LHE_RS12675 or carB or carA or purQ or LHE_RS18160 or guaA or LHE_RS15850 or asnB or LHE_RS12675 or LHE_RS22275 or LHE_RS18165

2. Glutamine synthetase, EC 6.3.1.2
   Ammonium + ATP + L-Glutamate → ADP + L-Glutamine + H+ + Phosphate  (cytoplasm)
   Genes: glnA

3. Glutamyl-tRNA(Gln) amidotransferase, EC 6.3.5.7
   ATP + L-Glutamine + L-Glutamyl-tRNA(Gln) + H2O → ADP + L-Glutaminyl-tRNA(Gln) + L-Glutamate + H+ + Phosphate  (cytoplasm)
   Genes: gatA or gatB

Subsystem: Glutamate metabolism